EromaleaeSJ2008 (maureencarey/paradigm): Glycolysis / Gluconeogenesis
Organism: an organism or community that the file does not name
13 reactions and 12 genes.
The model file names no subsystems; reactions are grouped by the subsystem or pathway that their identifiers have in BiGG, VMH, KEGG or MetaCyc, so a group may be only a fragment of its pathway.

reaction | equation | compartment | EC | gene rule | PMID
TPI: Triose-phosphate isomerase | Dihydroxyacetone phosphate -> Glyceraldehyde 3-phosphate | cytosol | 5.3.1.1 | EROM_050290-t26_1-p1 or EROM_110100-t26_1-p1 | -
GAPD: Glyceraldehyde-3-phosphate dehydrogenase | Glyceraldehyde 3-phosphate + NAD+ + Phosphate -> 3-Phospho-D-glyceroyl phosphate + H+ + NADH | cytosol | 1.2.1.12, 1.2.1.59 | EROM_070750-t26_1-p1 | -
DPGM: Diphosphoglyceromutase | 3-Phospho-D-glyceroyl phosphate -> 2 3 Disphospho D glycerate + H+ | cytosol | 5.4.2.4 | EROM_100940-t26_1-p1 | -
ENO: Enolase | D-Glycerate 2-phosphate -> H2O + Phosphoenolpyruvate | cytosol | 4.2.1.11 | EROM_101580-t26_1-p1 | -
PYK: Pyruvate kinase | ADP + H+ + Phosphoenolpyruvate -> ATP + Pyruvate | cytosol | 2.7.1.40 | EROM_091040-t26_1-p1 | -
PDH: Pyruvate dehydrogenase | CoA + NAD+ + Pyruvate -> Acetyl-CoA + CO2 + NADH | cytosol | 1.2.4.1, 1.8.1.4, 1.2.1.51, 2.3.1.12 | (EROM_041150-t26_1-p1 and EROM_091460-t26_1-p1) or EROM_041150-t26_1-p1 | -
PGM: Phosphoglycerate mutase | D-Glycerate 2-phosphate -> 3-Phospho-D-glycerate | cytosol | 5.4.2.11, 5.4.2.12, 5.4.2.1 | EROM_100940-t26_1-p1 | -
PGK: Phosphoglycerate kinase | 3-Phospho-D-glycerate + ATP -> 3-Phospho-D-glyceroyl phosphate + ADP | cytosol | 2.7.2.3 | EROM_050290-t26_1-p1 | -
ALCD2y: Alcohol dehydrogenase (ethanol, NADP) | Ethanol + NADP+ -> Acetaldehyde + H+ + NADPH | cytosol | 1.1.1.71, 1.1.1.2 | EROM_010770-t26_1-p1 | -
PGCM: Phosphoglucomutase | D-Glucose 1-phosphate -> Alpha-D-glucose 6 phosphate | cytosol | 5.4.2.2, 5.4.2.5 | EROM_030240-t26_1-p1 | -
HEX1: Hexokinase (D-glucose:ATP) | ATP + D-Glucose -> ADP + D-Glucose 6-phosphate + H+ | cytosol | 2.7.1.2, 2.7.1.1 | - | -
PGI: Glucose-6-phosphate isomerase | D-Glucose 6-phosphate -> D-Fructose 6-phosphate | cytosol | 5.3.1.9 | EROM_050660-t26_1-p1 | -
PFK: Phosphofructokinase | ATP + D-Fructose 6-phosphate -> ADP + D-Fructose 1,6-bisphosphate + H+ | cytosol | 2.7.1.11 | (EROM_030580-t26_1-p1 and EROM_030580-t26_1-p1) or EROM_030580-t26_1-p1 | -